Glycerophospholipid metabolism in Escherichia coli STEC MHI813 (part 2 of 2)
Subsystem of AGORA2 Escherichia coli STEC MHI813, a genome-scale metabolic model of Escherichia coli STEC MHI813, version 2.01. It holds 190 reactions and 30 genes.

98. anteisoheptadecanoyl-CDPdiacylglycerolsn-glycerol-3-phosphate 3-phosphatidyltransferase (PGSAAI17), EC 2.7.8.5
   CDP-1,2-dianteisoheptadecanoylglycerol (14-methyl-hexadecanoyl, anteiso-C17) + Glycerol 3-phosphate -> CMP + H+ + Phosphatidylglycerophosphate (14-methyl-hexadecanoyl, anteiso-C17)  (cytosol)
   Genes: BD16_RS13995 or BD16_RS16960
   MetaNetX MNXR28717

99. anteisoheptadecanoyl-Phosphatidylglycerophosphate phosphohydrolase (PGPPAI17), EC 3.1.3.27
   H2O + Phosphatidylglycerophosphate (14-methyl-hexadecanoyl, anteiso-C17) -> Phosphatidylglycerol (14-methyl-hexadecanoyl, anteiso-C17) + phosphate  (cytosol)
   Genes: BD16_RS21815 or BD16_RS16330
   MetaNetX MNXR28723

100. anteisoheptadecanoyl-CDPdiacylglycerol-serine O-phosphatidyltransferase (PSSAAI17), EC 2.7.8.8
   CDP-1,2-dianteisoheptadecanoylglycerol (14-methyl-hexadecanoyl, anteiso-C17) + L-serine -> CMP + H+ + Phosphatidylserine (14-methyl-hexadecanoyl, anteiso-C17)  (cytosol)
   Genes: BD16_RS10310
   MetaNetX MNXR28684

101. anteisoheptadecanoyl-phosphatidylserine decarboxylase (PSDAI17), EC 4.1.1.65
   H+ + Phosphatidylserine (14-methyl-hexadecanoyl, anteiso-C17) -> CO2 + Phosphatidylethanolamine (14-methyl-hexadecanoyl, anteiso-C17)  (cytosol)
   Genes: BD16_RS02120
   MetaNetX MNXR28690

102. isotetradecanoyl-glycerol-3-phosphate O-acyltransferase (G3PATI14), EC 2.3.1.15
   Glycerol 3-phosphate + H+ + fa1coa,Iso-C14:0 CoA Isotetradecanoyl-CoA -> 1-isotetradecanoyl-sn-glycerol 3-phosphate (12-methyl-tridecanoyl, iso-C14) + CoA  (cytosol)
   Genes: BD16_RS02720 or (BD16_RS07575 and BD16_RS18390)
   MetaNetX MNXR28664

103. isotetradecanoyl-1-acylglycerol-3-phosphate O-acyltransferase (ACOAAGPATI14), EC 2.3.1.51
   1-isotetradecanoyl-sn-glycerol 3-phosphate (12-methyl-tridecanoyl, iso-C14) + fa1coa,Iso-C14:0 CoA Isotetradecanoyl-CoA -> CoA + H+ + 1,2-diisotetradecanoyl-sn-glycerol 3-phosphate (12-methyl-tridecanoyl, iso-C14)  (cytosol)
   Genes: BD16_RS07735
   MetaNetX MNXR28673

104. isotetradecanoyl-phosphatidate cytidylyltransferase (DASYNI14), EC 2.7.7.41
   CTP + H+ + 1,2-diisotetradecanoyl-sn-glycerol 3-phosphate (12-methyl-tridecanoyl, iso-C14) -> CDP-1,2-diisotetradecanoylglycerol (12-methyl-tridecanoyl, iso-C14) + Diphosphate  (cytosol)
   Genes: BD16_RS16965 or BD16_RS0125850
   MetaNetX MNXR80503

105. isotetradecanoyl-CDPdiacylglycerolsn-glycerol-3-phosphate 3-phosphatidyltransferase (PGSAI14), EC 2.7.8.5
   CDP-1,2-diisotetradecanoylglycerol (12-methyl-tridecanoyl, iso-C14) + Glycerol 3-phosphate -> CMP + H+ + Phosphatidylglycerophosphate (12-methyltridecanoyl, iso-C14)  (cytosol)
   Genes: BD16_RS16960 or BD16_RS13995
   MetaNetX MNXR28718

106. isotetradecanoyl-Phosphatidylglycerophosphate phosphohydrolase (PGPPI14), EC 3.1.3.27
   H2O + Phosphatidylglycerophosphate (12-methyltridecanoyl, iso-C14) -> Phosphatidylglycerol (12-methyltridecanoyl, iso-C14) + phosphate  (cytosol)
   Genes: BD16_RS21815 or BD16_RS16330
   MetaNetX MNXR28724

107. isotetradecanoyl-CDPdiacylglycerol-serine O-phosphatidyltransferase (PSSAI14), EC 2.7.8.8
   CDP-1,2-diisotetradecanoylglycerol (12-methyl-tridecanoyl, iso-C14) + L-serine -> CMP + H+ + Phosphatidylserine (12-methyl-tridecanoyl, iso-C14)  (cytosol)
   Genes: BD16_RS10310
   MetaNetX MNXR28685

108. isotetradecanoyl-phosphatidylserine decarboxylase (PSDI14), EC 4.1.1.65
   H+ + Phosphatidylserine (12-methyl-tridecanoyl, iso-C14) -> CO2 + Phosphatidylethanolamine (12-methyl-tridecanoyl, iso-C14)  (cytosol)
   Genes: BD16_RS02120
   MetaNetX MNXR28691

109. isopentadecanoyl-glycerol-3-phosphate O-acyltransferase (G3PATI15), EC 2.3.1.15
   Glycerol 3-phosphate + H+ + fa3coa,Iso-C15:0 CoA Isopentadecanoyl-CoA -> 1-isopentadecanoyl-sn-glycerol 3-phosphate (13-methyl-tetradecanoyl, iso-C15) + CoA  (cytosol)
   Genes: BD16_RS02720 or (BD16_RS07575 and BD16_RS18390)
   MetaNetX MNXR28665

110. isopentadecanoyl-1-acylglycerol-3-phosphate O-acyltransferase (ACOAAGPATI15), EC 2.3.1.51
   1-isopentadecanoyl-sn-glycerol 3-phosphate (13-methyl-tetradecanoyl, iso-C15) + fa3coa,Iso-C15:0 CoA Isopentadecanoyl-CoA -> CoA + H+ + 1,2-diisopentadecanoyl-sn-glycerol 3-phosphate (13-methyl-tetradecanoyl, iso-C15)  (cytosol)
   Genes: BD16_RS07735
   MetaNetX MNXR28674

111. isopentadecanoyl-phosphatidate cytidylyltransferase (DASYNI15), EC 2.7.7.41
   CTP + H+ + 1,2-diisopentadecanoyl-sn-glycerol 3-phosphate (13-methyl-tetradecanoyl, iso-C15) -> CDP-1,2-diisopentadecanoylglycerol (13-methyl-tetradecanoyl, iso-C15) + Diphosphate  (cytosol)
   Genes: BD16_RS0125850 or BD16_RS16965
   MetaNetX MNXR80504

112. isopentadecanoyl-CDPdiacylglycerolsn-glycerol-3-phosphate 3-phosphatidyltransferase (PGSAI15), EC 2.7.8.5
   CDP-1,2-diisopentadecanoylglycerol (13-methyl-tetradecanoyl, iso-C15) + Glycerol 3-phosphate -> CMP + H+ + Phosphatidylglycerophosphate (13-methyltetradecanoyl, iso-C15)  (cytosol)
   Genes: BD16_RS13995 or BD16_RS16960
   MetaNetX MNXR28719

113. isopentadecanoyl-Phosphatidylglycerophosphate phosphohydrolase (PGPPI15), EC 3.1.3.27
   H2O + Phosphatidylglycerophosphate (13-methyltetradecanoyl, iso-C15) -> Phosphatidylglycerol (13-methyltetradecanoyl, iso-C15) + phosphate  (cytosol)
   Genes: BD16_RS21815 or BD16_RS16330
   MetaNetX MNXR28725

114. isopentadecanoyl-CDPdiacylglycerol-serine O-phosphatidyltransferase (PSSAI15), EC 2.7.8.8
   CDP-1,2-diisopentadecanoylglycerol (13-methyl-tetradecanoyl, iso-C15) + L-serine -> CMP + H+ + Phosphatidylserine (13-methyl-tetradecanoyl, iso-C15)  (cytosol)
   Genes: BD16_RS10310
   MetaNetX MNXR28686

115. isopentadecanoyl-phosphatidylserine decarboxylase (PSDI15), EC 4.1.1.65
   H+ + Phosphatidylserine (13-methyl-tetradecanoyl, iso-C15) -> CO2 + Phosphatidylethanolamine (13-methyl-tetradecanoyl, iso-C15)  (cytosol)
   Genes: BD16_RS02120
   MetaNetX MNXR28692

116. isohexadecanoyl-glycerol-3-phosphate O-acyltransferase (G3PATI16), EC 2.3.1.15
   Glycerol 3-phosphate + H+ + fa6coa,Iso-C16:0 CoA Isohexadecanoyl-CoA -> 1-isohexadecanoyl-sn-glycerol 3-phosphate (14-methyl-pentadecanoyl, iso-C16) + CoA  (cytosol)
   Genes: BD16_RS02720 or (BD16_RS18390 and BD16_RS07575)
   MetaNetX MNXR28667

117. isohexadecanoyl-1-acylglycerol-3-phosphate O-acyltransferase (ACOAAGPATI16), EC 2.3.1.51
   1-isohexadecanoyl-sn-glycerol 3-phosphate (14-methyl-pentadecanoyl, iso-C16) + fa6coa,Iso-C16:0 CoA Isohexadecanoyl-CoA -> CoA + H+ + 1,2-diisohexadecanoyl-sn-glycerol 3-phosphate (14-methyl-pentadecanoyl, iso-C16)  (cytosol)
   Genes: BD16_RS07735
   MetaNetX MNXR28676

118. isohexadecanoyl-phosphatidate cytidylyltransferase (DASYNI16), EC 2.7.7.41
   CTP + H+ + 1,2-diisohexadecanoyl-sn-glycerol 3-phosphate (14-methyl-pentadecanoyl, iso-C16) -> CDP-1,2-diisohexadecanoylglycerol (14-methyl-pentadecanoyl, iso-C16) + Diphosphate  (cytosol)
   Genes: BD16_RS0125850 or BD16_RS16965
   MetaNetX MNXR80506

119. isohexadecanoyl-CDPdiacylglycerolsn-glycerol-3-phosphate 3-phosphatidyltransferase (PGSAI16), EC 2.7.8.5
   CDP-1,2-diisohexadecanoylglycerol (14-methyl-pentadecanoyl, iso-C16) + Glycerol 3-phosphate -> CMP + H+ + Phosphatidylglycerophosphate (14-methylpentadecanoyl, iso-C16)  (cytosol)
   Genes: BD16_RS13995 or BD16_RS16960
   MetaNetX MNXR28721

120. isohexadecanoyl-Phosphatidylglycerophosphate phosphohydrolase (PGPPI16), EC 3.1.3.27
   H2O + Phosphatidylglycerophosphate (14-methylpentadecanoyl, iso-C16) -> Phosphatidylglycerol (14-methylpentadecanoyl, iso-C16) + phosphate  (cytosol)
   Genes: BD16_RS21815 or BD16_RS16330
   MetaNetX MNXR28727

121. isohexadecanoyl-CDPdiacylglycerol-serine O-phosphatidyltransferase (PSSAI16), EC 2.7.8.8
   CDP-1,2-diisohexadecanoylglycerol (14-methyl-pentadecanoyl, iso-C16) + L-serine -> CMP + H+ + Phosphatidylserine (14-methyl-pentadecanoyl, iso-C16)  (cytosol)
   Genes: BD16_RS10310
   MetaNetX MNXR28688

122. isohexadecanoyl-phosphatidylserine decarboxylase (PSDI16), EC 4.1.1.65
   H+ + Phosphatidylserine (14-methyl-pentadecanoyl, iso-C16) -> CO2 + Phosphatidylethanolamine (14-methyl-pentadecanoyl, iso-C16)  (cytosol)
   Genes: BD16_RS02120
   MetaNetX MNXR28694

123. isoheptadecanoyl-glycerol-3-phosphate O-acyltransferase (G3PATI17), EC 2.3.1.15
   Glycerol 3-phosphate + fa11coa, Iso-C17:0 CoA Isoheptadecanoyl-CoA -> 1-isoheptadecanoyl-sn-glycerol 3-phosphate (15-methyl-hexadecanoyl, iso-C17) + CoA  (cytosol)
   Genes: BD16_RS02720 or (BD16_RS18390 and BD16_RS07575)
   MetaNetX MNXR28662

124. isoheptadecanoyl-1-acylglycerol-3-phosphate O-acyltransferase (ACOAAGPATI17), EC 2.3.1.51
   1-isoheptadecanoyl-sn-glycerol 3-phosphate (15-methyl-hexadecanoyl, iso-C17) + fa11coa, Iso-C17:0 CoA Isoheptadecanoyl-CoA -> CoA + 1,2-diisoheptadecanoyl-sn-glycerol 3-phosphate (15-methyl-hexadecanoyl, iso-C17)  (cytosol)
   Genes: BD16_RS07735
   MetaNetX MNXR28672

125. isoheptadecanoyl-phosphatidate cytidylyltransferase (DASYNI17), EC 2.7.7.41
   CTP + H+ + 1,2-diisoheptadecanoyl-sn-glycerol 3-phosphate (15-methyl-hexadecanoyl, iso-C17) -> CDP-1,2-diisoheptadecanoylglycerol (15-methyl-hexadecanoyl, iso-C17) + Diphosphate  (cytosol)
   Genes: BD16_RS16965 or BD16_RS0125850
   MetaNetX MNXR80501

126. isoheptadecanoyl-CDPdiacylglycerolsn-glycerol-3-phosphate 3-phosphatidyltransferase (PGSAI17), EC 2.7.8.5
   CDP-1,2-diisoheptadecanoylglycerol (15-methyl-hexadecanoyl, iso-C17) + Glycerol 3-phosphate -> CMP + H+ + Phosphatidylglycerophosphate (15-methyl-hexadecanoyl, iso-C17)  (cytosol)
   Genes: BD16_RS16960 or BD16_RS13995
   MetaNetX MNXR28716

127. isoheptadecanoyl-Phosphatidylglycerophosphate phosphohydrolase (PGPPI17), EC 3.1.3.27
   H2O + Phosphatidylglycerophosphate (15-methyl-hexadecanoyl, iso-C17) -> Phosphatidylglycerol (15-methyl-hexadecanoyl, iso-C17) + phosphate  (cytosol)
   Genes: BD16_RS21815 or BD16_RS16330
   MetaNetX MNXR28722

128. isoheptadecanoyl-CDPdiacylglycerol-serine O-phosphatidyltransferase (PSSAI17), EC 2.7.8.8
   CDP-1,2-diisoheptadecanoylglycerol (15-methyl-hexadecanoyl, iso-C17) + L-serine -> CMP + H+ + Phosphatidylserine (15-methyl-hexadecanoyl, iso-C17)  (cytosol)
   Genes: BD16_RS10310
   MetaNetX MNXR28683

129. isoheptadecanoyl-phosphatidylserine decarboxylase (PSDI17), EC 4.1.1.65
   H+ + Phosphatidylserine (15-methyl-hexadecanoyl, iso-C17) -> CO2 + Phosphatidylethanolamine (15-methyl-hexadecanoyl, iso-C17)  (cytosol)
   Genes: BD16_RS02120
   MetaNetX MNXR28689

130. Glycerol-3-Phosphate Dehydrogenase (NAD) (G3PD1), EC 1.1.1.94
   Glycerol 3-phosphate + NAD+ <-> Dihydroxyacetone phosphate + H+ + NADH  (cytosol)
   Genes: BD16_RS05100
   MetaNetX MNXR2438

131. Alkaline Phosphatase (ALKP), EC 3.1.3.1
   Dihydroxyacetone phosphate + H2O -> glycerone + phosphate  (cytosol)
   Genes: BD16_RS21990
   MetaNetX MNXR662

132. glycerol-3-phosphate dehydrogenase (NADP) (G3PD2), EC 1.1.1.94
   Glycerol 3-phosphate + NADP+ -> Dihydroxyacetone phosphate + H+ + NADPH  (cytosol)
   Genes: BD16_RS05100
   Rhea 11099; KEGG R00844; MetaNetX MNXR99877

133. glycerol-3-phosphate dehydrogenase (ubiquinone-8) (G3PD5), EC 1.1.99.5
   Glycerol 3-phosphate + Ubiquinone-8 -> Dihydroxyacetone phosphate + Ubiquinol-8  (cytosol)
   Genes: BD16_RS06180 or (BD16_RS12135 and BD16_RS12130)
   MetaNetX MNXR69074

134. glycerol-3-phosphate dehydrogenase (menaquinone-8) (G3PD6), EC 1.1.99.5
   Glycerol 3-phosphate + Menaquinone 8 -> Dihydroxyacetone phosphate + Menaquinol 8  (cytosol)
   Genes: BD16_RS06180 or (BD16_RS12130 and BD16_RS12135)
   MetaNetX MNXR26706

135. glycerol-3-phosphate dehydrogenase (demethylmenaquinone-8) (G3PD7), EC 1.1.99.5
   2-Demethylmenaquinone 8 + Glycerol 3-phosphate -> 2-Demethylmenaquinol 8 + Dihydroxyacetone phosphate  (cytosol)
   Genes: BD16_RS06180 or (BD16_RS12130 and BD16_RS12135)
   MetaNetX MNXR69075

136. glycerol 3 phosphate dehydrogenase FAD irreversible (G3PD8i)
   FAD + Glycerol 3-phosphate -> Dihydroxyacetone phosphate + FADH2  (cytosol)
   Genes: BD16_RS12130 or BD16_RS06180 or BD16_RS12135

137. Phosphatidylserine syntase (n-C14:0) (PSSA140), EC 2.7.8.8
   CDP-1,2-ditetradecanoylglycerol + L-serine -> CMP + H+ + phosphatidylserine (ditetradecanoyl, n-C14:0)  (cytosol)
   Genes: BD16_RS10310
   MetaNetX MNXR69813

138. Phosphatidylserine decarboxylase (n-C14:0) (PSD140), EC 4.1.1.65
   H+ + phosphatidylserine (ditetradecanoyl, n-C14:0) -> CO2 + phosphatidylethanolamine (ditetradecanoyl, n-C14:0)  (cytosol)
   Genes: BD16_RS02120
   MetaNetX MNXR69802

139. 6-carboxyhexanoate-CoA ligase (CHCOAL), EC 6.2.1.14
   ATP + CoA + Pimelate -> AMP + Pimeloyl-CoA + Diphosphate  (cytosol)
   MetaNetX MNXR1141

140. diacylglycerol kinase (n-C12:0) (DAGK120), EC 2.7.1.107
   1,2-Diacyl-sn-glycerol (didodecanoyl, n-C12:0) + ATP -> ADP + H+ + 1,2-didodecanoyl-sn-glycerol 3-phosphate  (cytosol)
   Genes: BD16_RS02715
   MetaNetX MNXR94179

141. diacylglycerol kinase (n-C14:0) (DAGK140), EC 2.7.1.107
   1,2-Diacyl-sn-glycerol (ditetradecanoyl, n-C14:0) + ATP -> ADP + H+ + 1,2-ditetradecanoyl-sn-glycerol 3-phosphate  (cytosol)
   Genes: BD16_RS02715
   MetaNetX MNXR94180

142. diacylglycerol kinase (n-C14:1) (DAGK141), EC 2.7.1.107
   1,2-Diacyl-sn-glycerol (ditetradec-7-enoyl, n-C14:1) + ATP -> ADP + H+ + 1,2-ditetradec-7-enoyl-sn-glycerol 3-phosphate  (cytosol)
   Genes: BD16_RS02715
   MetaNetX MNXR94181

143. diacylglycerol kinase (n-C16:0) (DAGK160), EC 2.7.1.107
   1,2-Diacyl-sn-glycerol (dihexadecanoyl, n-C16:0) + ATP -> ADP + H+ + 1,2-dihexadecanoyl-sn-glycerol 3-phosphate  (cytosol)
   Genes: BD16_RS02715
   MetaNetX MNXR82117

144. diacylglycerol kinase (n-C16:1) (DAGK161), EC 2.7.1.107
   1,2-Diacyl-sn-glycerol (dihexadec-9-enoyl, n-C16:1) + ATP -> ADP + H+ + 1,2-dihexadec-9-enoyl-sn-glycerol 3-phosphate  (cytosol)
   Genes: BD16_RS02715
   MetaNetX MNXR94182

145. diacylglycerol kinase (n-C18:0) (DAGK180), EC 2.7.1.107
   1,2-Diacyl-sn-glycerol (dioctadecanoyl, n-C18:0) + ATP -> ADP + H+ + 1,2-dioctadecanoyl-sn-glycerol 3-phosphate  (cytosol)
   Genes: BD16_RS02715
   MetaNetX MNXR94183

146. diacylglycerol kinase (n-C18:1) (DAGK181), EC 2.7.1.107
   1,2-Diacyl-sn-glycerol (dioctadec-11-enoyl, n-C18:1) + ATP -> ADP + H+ + 1,2-dioctadec-11-enoyl-sn-glycerol 3-phosphate  (cytosol)
   Genes: BD16_RS02715
   MetaNetX MNXR94184

147. Glycerophosphodiester Phosphodiesterase (Glycerophosphocholine) (GPDDA1), EC 3.1.4.2, 3.1.4.46
   sn-Glycero-3-phosphocholine + H2O -> Choline + Glycerol 3-phosphate + H+  (cytosol)
   Genes: BD16_RS06075 or BD16_RS12145
   Rhea 16064; KEGG R01030; MetaNetX MNXR100410

148. anteisoheptadecanoyl-Diacylglycerol kinase (IAHDGK), EC 2.7.1.107
   1,2-Dianteisoheptadecanoyl-sn-glycerol + ATP -> ADP + H+ + 1,2-dianteisoheptadecanoyl-sn-glycerol 3-phosphate (14-methyl-hexadecanoyl, anteiso-C17)  (cytosol)
   Genes: BD16_RS02715
   MetaNetX MNXR28711

149. anteisopentadecanoyl-Diacylglycerol kinase (IAPDGK), EC 2.7.1.107
   1,2-Dianteisopentadecanoyl-sn-glycerol + ATP -> ADP + H+ + 1,2-dianteisopentadecanoyl-sn-glycerol 3-phosphate (12-methyl-tetradecanoyl, anteiso-C15)  (cytosol)
   Genes: BD16_RS02715
   MetaNetX MNXR28714

150. isoheptadecanoyl-Diacylglycerol kinase (IHDGK), EC 2.7.1.107
   1,2-Diisoheptadecanoyl-sn-glycerol + ATP -> ADP + H+ + 1,2-diisoheptadecanoyl-sn-glycerol 3-phosphate (15-methyl-hexadecanoyl, iso-C17)  (cytosol)
   Genes: BD16_RS02715
   MetaNetX MNXR28710

151. isohexadecanoyl-Diacylglycerol kinase (IHXDGK), EC 2.7.1.107
   1,2-Diisohexadecanoyl-sn-glycerol + ATP -> ADP + H+ + 1,2-diisohexadecanoyl-sn-glycerol 3-phosphate (14-methyl-pentadecanoyl, iso-C16)  (cytosol)
   Genes: BD16_RS02715
   MetaNetX MNXR28715

152. isopentadecanoyl-Diacylglycerol kinase (IPDGK), EC 2.7.1.107
   1,2-Diisopentadecanoyl-sn-glycerol + ATP -> ADP + H+ + 1,2-diisopentadecanoyl-sn-glycerol 3-phosphate (13-methyl-tetradecanoyl, iso-C15)  (cytosol)
   Genes: BD16_RS02715
   MetaNetX MNXR28713

153. isotetradecanoyl-Diacylglycerol kinase (ITDGK), EC 2.7.1.107
   1,2-Diisotetradecanoyl-sn-glycerol + ATP -> ADP + H+ + 1,2-diisotetradecanoyl-sn-glycerol 3-phosphate (12-methyl-tridecanoyl, iso-C14)  (cytosol)
   Genes: BD16_RS02715
   MetaNetX MNXR28712

154. Lysophospholipase L1 (2-acylglycerophosphoethanolamine, n-C12:0) (LPLIPAL1E120), EC 3.1.1.5
   1-Acyl-sn-glycero-3-phosphoethanolamine (n-C12:0) + H2O -> laurate + sn-Glycero-3-phosphoethanolamine + H+  (cytosol)
   Genes: BD16_RS03860
   MetaNetX MNXR94194

155. Glycerophosphodiester phosphodiesterase (Glycerophosphoethanolamine) (GPDDA2), EC 3.1.4.46
   sn-Glycero-3-phosphoethanolamine + H2O -> Ethanolamine + Glycerol 3-phosphate + H+  (cytosol)
   Genes: BD16_RS06075 or BD16_RS12145
   MetaNetX MNXR2803

156. Lysophospholipase L1 (2-acylglycerophosphoethanolamine, n-C14:0) (LPLIPAL1E140), EC 3.1.1.5
   1-Acyl-sn-glycero-3-phosphoethanolamine (n-C14:0) + H2O -> sn-Glycero-3-phosphoethanolamine + H+ + tetradecanoate (n-C14:0)  (cytosol)
   Genes: BD16_RS03860
   MetaNetX MNXR3277

157. Lysophospholipase L1 (2-acylglycerophosphoethanolamine, n-C14:1) (LPLIPAL1E141), EC 3.1.1.5
   1-Acyl-sn-glycero-3-phosphoethanolamine (n-C14:1) + H2O -> sn-Glycero-3-phosphoethanolamine + H+ + tetradecenoate (n-C14:1)  (cytosol)
   Genes: BD16_RS03860
   MetaNetX MNXR94195

158. Lysophospholipase L1 (2-acylglycerophosphoethanolamine, n-C16:0) (LPLIPAL1E160), EC 3.1.1.5
   1-Acyl-sn-glycero-3-phosphoethanolamine (n-C16:0) + H2O -> sn-Glycero-3-phosphoethanolamine + H+ + Hexadecanoate (n-C16:0)  (cytosol)
   Genes: BD16_RS03860
   MetaNetX MNXR3279

159. Lysophospholipase L1 (2-acylglycerophosphoethanolamine, n-C16:1) (LPLIPAL1E161), EC 3.1.1.5
   1-Acyl-sn-glycero-3-phosphoethanolamine (n-C16:1) + H2O -> sn-Glycero-3-phosphoethanolamine + H+ + Hexadecenoate (n-C16:1)  (cytosol)
   Genes: BD16_RS03860
   MetaNetX MNXR94196

160. Lysophospholipase L1 (2-acylglycerophosphoethanolamine, n-C18:0) (LPLIPAL1E180), EC 3.1.1.5
   1-Acyl-sn-glycero-3-phosphoethanolamine (n-C18:0) + H2O -> sn-Glycero-3-phosphoethanolamine + H+ + octadecanoate (n-C18:0)  (cytosol)
   Genes: BD16_RS03860
   MetaNetX MNXR80382

161. Lysophospholipase L1 (2-acylglycerophosphoethanolamine, n-C18:1) (LPLIPAL1E181), EC 3.1.1.5
   1-Acyl-sn-glycero-3-phosphoethanolamine (n-C18:1) + H2O -> sn-Glycero-3-phosphoethanolamine + H+ + octadecenoate (n-C18:1)  (cytosol)
   Genes: BD16_RS03860
   MetaNetX MNXR80383

162. Lysophospholipase L1 (2-acylglycerophosphoglycerol, n-C12:0) (LPLIPAL1G120), EC 3.1.1.5
   1-Acyl-sn-glycero-3-phosphoglycerol (n-C12:0) + H2O -> laurate + Glycerophosphoglycerol + H+  (cytosol)
   Genes: BD16_RS03860
   MetaNetX MNXR94197

163. Glycerophosphodiester phosphodiesterase (Glycerophosphoglycerol) (GPDDA4), EC 3.1.4.46
   Glycerophosphoglycerol + H2O -> Glycerol 3-phosphate + Glycerol + H+  (cytosol)
   Genes: BD16_RS06075 or BD16_RS12145
   MetaNetX MNXR69183

164. Lysophospholipase L1 (2-acylglycerophosphoglycerol, n-C14:0) (LPLIPAL1G140), EC 3.1.1.5
   1-Acyl-sn-glycero-3-phosphoglycerol (n-C14:0) + H2O -> Glycerophosphoglycerol + H+ + tetradecanoate (n-C14:0)  (cytosol)
   Genes: BD16_RS03860
   MetaNetX MNXR94198

165. Lysophospholipase L1 (2-acylglycerophosphoglycerol, n-C14:1) (LPLIPAL1G141), EC 3.1.1.5
   1-Acyl-sn-glycero-3-phosphoglycerol (n-C14:1) + H2O -> Glycerophosphoglycerol + H+ + tetradecenoate (n-C14:1)  (cytosol)
   Genes: BD16_RS03860
   MetaNetX MNXR94199

166. Lysophospholipase L1 (2-acylglycerophosphoglycerol, n-C16:0) (LPLIPAL1G160), EC 3.1.1.5
   1-Acyl-sn-glycero-3-phosphoglycerol (n-C16:0) + H2O -> Glycerophosphoglycerol + H+ + Hexadecanoate (n-C16:0)  (cytosol)
   Genes: BD16_RS03860
   MetaNetX MNXR94200

167. Lysophospholipase L1 (2-acylglycerophosphoglycerol, n-C16:1) (LPLIPAL1G161), EC 3.1.1.5
   1-Acyl-sn-glycero-3-phosphoglycerol (n-C16:1) + H2O -> Glycerophosphoglycerol + H+ + Hexadecenoate (n-C16:1)  (cytosol)
   Genes: BD16_RS03860
   MetaNetX MNXR94201

168. Lysophospholipase L1 (2-acylglycerophosphoglycerol, n-C18:0) (LPLIPAL1G180), EC 3.1.1.5
   1-Acyl-sn-glycero-3-phosphoglycerol (n-C18:0) + H2O -> Glycerophosphoglycerol + H+ + octadecanoate (n-C18:0)  (cytosol)
   Genes: BD16_RS03860
   MetaNetX MNXR94202

169. Lysophospholipase L1 (2-acylglycerophosphoglycerol, n-C18:1) (LPLIPAL1G181), EC 3.1.1.5
   1-Acyl-sn-glycero-3-phosphoglycerol (n-C18:1) + H2O -> Glycerophosphoglycerol + H+ + octadecenoate (n-C18:1)  (cytosol)
   Genes: BD16_RS03860
   MetaNetX MNXR69346

170. Lysophospholipase L2 (2-acylglycerophosphotidate, n-C12:0) (LPLIPAL2A120), EC 3.1.1.5
   2-dodecanoyl-sn-glycerol 3-phosphate + H2O -> laurate + Glycerol 3-phosphate + 2 H+  (cytosol)
   Genes: BD16_RS03860
   MetaNetX MNXR69347

171. Lysophospholipase L2 (2-acylglycerophosphotidate, n-C14:0) (LPLIPAL2A140), EC 3.1.1.5
   2-tetradecanoyl-sn-glycerol 3-phosphate + H2O -> Glycerol 3-phosphate + 2 H+ + tetradecanoate (n-C14:0)  (cytosol)
   Genes: BD16_RS03860
   MetaNetX MNXR69348

172. Lysophospholipase L2 (2-acylglycerophosphotidate, n-C14:1) (LPLIPAL2A141), EC 3.1.1.5
   2-tetradec-7-enoyl-sn-glycerol 3-phosphate + H2O -> Glycerol 3-phosphate + 2 H+ + tetradecenoate (n-C14:1)  (cytosol)
   Genes: BD16_RS03860
   MetaNetX MNXR69349

173. Lysophospholipase L2 (2-acylglycerophosphotidate, n-C16:0) (LPLIPAL2A160), EC 3.1.1.5
   2-hexadecanoyl-sn-glycerol 3-phosphate + H2O -> Glycerol 3-phosphate + 2 H+ + Hexadecanoate (n-C16:0)  (cytosol)
   Genes: BD16_RS03860
   MetaNetX MNXR83224

174. Lysophospholipase L2 (2-acylglycerophosphotidate, n-C16:1) (LPLIPAL2A161), EC 3.1.1.5
   2-hexadec-9-enoyl-sn-glycerol 3-phosphate + H2O -> Glycerol 3-phosphate + 2 H+ + Hexadecenoate (n-C16:1)  (cytosol)
   Genes: BD16_RS03860
   MetaNetX MNXR80385

175. Lysophospholipase L2 (2-acylglycerophosphotidate, n-C18:0) (LPLIPAL2A180), EC 3.1.1.5
   2-octadecanoyl-sn-glycerol 3-phosphate + H2O -> Glycerol 3-phosphate + 2 H+ + octadecanoate (n-C18:0)  (cytosol)
   Genes: BD16_RS03860
   MetaNetX MNXR83225

176. Lysophospholipase L2 (2-acylglycerophosphotidate, n-C18:1) (LPLIPAL2A181), EC 3.1.1.5
   2-octadec-11-enoyl-sn-glycerol 3-phosphate + H2O -> Glycerol 3-phosphate + 2 H+ + octadecenoate (n-C18:1)  (cytosol)
   Genes: BD16_RS03860
   MetaNetX MNXR69352

177. Lysophospholipase L2 (2-acylglycerophosphoethanolamine, n-C12:0) (LPLIPAL2E120), EC 3.1.1.5
   2-Acyl-sn-glycero-3-phosphoethanolamine (n-C12:0) + H2O -> laurate + sn-Glycero-3-phosphoethanolamine + H+  (cytosol)
   Genes: BD16_RS03860
   MetaNetX MNXR94217

178. Lysophospholipase L2 (2-acylglycerophosphoethanolamine, n-C14:0) (LPLIPAL2E140), EC 3.1.1.5
   2-Acyl-sn-glycero-3-phosphoethanolamine (n-C14:0) + H2O -> sn-Glycero-3-phosphoethanolamine + H+ + tetradecanoate (n-C14:0)  (cytosol)
   Genes: BD16_RS03860
   MetaNetX MNXR3312

179. Lysophospholipase L2 (2-acylglycerophosphoethanolamine, n-C14:1) (LPLIPAL2E141), EC 3.1.1.5
   2-Acyl-sn-glycero-3-phosphoethanolamine (n-C14:1) + H2O -> sn-Glycero-3-phosphoethanolamine + H+ + tetradecenoate (n-C14:1)  (cytosol)
   Genes: BD16_RS03860
   MetaNetX MNXR94218

180. Lysophospholipase L2 (2-acylglycerophosphoethanolamine, n-C16:0) (LPLIPAL2E160), EC 3.1.1.5
   2-Acyl-sn-glycero-3-phosphoethanolamine (n-C16:0) + H2O -> sn-Glycero-3-phosphoethanolamine + H+ + Hexadecanoate (n-C16:0)  (cytosol)
   Genes: BD16_RS03860
   MetaNetX MNXR69370

181. Lysophospholipase L2 (2-acylglycerophosphoethanolamine, n-C16:1) (LPLIPAL2E161), EC 3.1.1.5
   2-Acyl-sn-glycero-3-phosphoethanolamine (n-C16:1) + H2O -> sn-Glycero-3-phosphoethanolamine + H+ + Hexadecenoate (n-C16:1)  (cytosol)
   Genes: BD16_RS03860
   MetaNetX MNXR94219

182. Lysophospholipase L2 (2-acylglycerophosphoethanolamine, n-C18:0) (LPLIPAL2E180), EC 3.1.1.5
   2-Acyl-sn-glycero-3-phosphoethanolamine (n-C18:0) + H2O -> sn-Glycero-3-phosphoethanolamine + H+ + octadecanoate (n-C18:0)  (cytosol)
   Genes: BD16_RS03860
   MetaNetX MNXR69371

183. Lysophospholipase L2 (2-acylglycerophosphoethanolamine, n-C18:1) (LPLIPAL2E181), EC 3.1.1.5
   2-Acyl-sn-glycero-3-phosphoethanolamine (n-C18:1) + H2O -> sn-Glycero-3-phosphoethanolamine + H+ + octadecenoate (n-C18:1)  (cytosol)
   Genes: BD16_RS03860
   MetaNetX MNXR94220

184. Lysophospholipase L2 (2-acylglycerophosphoglycerol, n-C12:0) (LPLIPAL2G120), EC 3.1.1.5
   2-Acyl-sn-glycero-3-phosphoglycerol (n-C12:0) + H2O -> laurate + Glycerophosphoglycerol + H+  (cytosol)
   Genes: BD16_RS03860
   MetaNetX MNXR94221

185. Lysophospholipase L2 (2-acylglycerophosphoglycerol, n-C14:0) (LPLIPAL2G140), EC 3.1.1.5
   2-Acyl-sn-glycero-3-phosphoglycerol (n-C14:0) + H2O -> Glycerophosphoglycerol + H+ + tetradecanoate (n-C14:0)  (cytosol)
   Genes: BD16_RS03860
   MetaNetX MNXR94222

186. Lysophospholipase L2 (2-acylglycerophosphoglycerol, n-C14:1) (LPLIPAL2G141), EC 3.1.1.5
   2-Acyl-sn-glycero-3-phosphoglycerol (n-C14:1) + H2O -> Glycerophosphoglycerol + H+ + tetradecenoate (n-C14:1)  (cytosol)
   Genes: BD16_RS03860
   MetaNetX MNXR94223

187. Lysophospholipase L2 (2-acylglycerophosphoglycerol, n-C16:0) (LPLIPAL2G160), EC 3.1.1.5
   2-Acyl-sn-glycero-3-phosphoglycerol (n-C16:0) + H2O -> Glycerophosphoglycerol + H+ + Hexadecanoate (n-C16:0)  (cytosol)
   Genes: BD16_RS03860
   MetaNetX MNXR94224

188. Lysophospholipase L2 (2-acylglycerophosphoglycerol, n-C16:1) (LPLIPAL2G161), EC 3.1.1.5
   2-Acyl-sn-glycero-3-phosphoglycerol (n-C16:1) + H2O -> Glycerophosphoglycerol + H+ + Hexadecenoate (n-C16:1)  (cytosol)
   Genes: BD16_RS03860
   MetaNetX MNXR94225

189. Lysophospholipase L2 (2-acylglycerophosphoglycerol, n-C18:0) (LPLIPAL2G180), EC 3.1.1.5
   2-Acyl-sn-glycero-3-phosphoglycerol (n-C18:0) + H2O -> Glycerophosphoglycerol + H+ + octadecanoate (n-C18:0)  (cytosol)
   Genes: BD16_RS03860
   MetaNetX MNXR94226

190. Lysophospholipase L2 (2-acylglycerophosphoglycerol, n-C18:1) (LPLIPAL2G181), EC 3.1.1.5
   2-Acyl-sn-glycero-3-phosphoglycerol (n-C18:1) + H2O -> Glycerophosphoglycerol + H+ + octadecenoate (n-C18:1)  (cytosol)
   Genes: BD16_RS03860
   MetaNetX MNXR94227